Oxidative Phosphorylation in Peptostreptococcus stomatis DSM 17678
Subsystem of EMBL GEMs Peptostreptococcus stomatis DSM 17678, a genome-scale metabolic model of Peptostreptococcus stomatis DSM 17678. It holds 9 reactions and 6 genes.
The model file names no subsystems; reactions are grouped by the subsystem or pathway that their identifiers have in BiGG, VMH, KEGG or MetaCyc, so a group may be only a fragment of its pathway.

- ATP [cytosol] + H2O [cytosol] + Calcium [extracellular space] => ADP [cytosol] + Calcium [cytosol] + H+ [cytosol] + Phosphate [cytosol]. Calcium transport via ABC system (EC 3.6.3.8), encoded by HMPREF0634_RS04750 [WP_007789513_1].
- 4 H+ [cytosol] + 0.5 O2 [cytosol] + Ubiquinol-8 [cytosol] => H2O [cytosol] + Ubiquinone-8 [cytosol] + 4 H+ [periplasm]. Cytochrome oxidase bo3 (ubiquinol-8: 4 protons) (periplasm), no gene assigned.
- D-Lactate + Ubiquinone-8 => Pyruvate + Ubiquinol-8 in the cytosol. D-lactate dehydrogenase, no gene assigned.
- L-Lactate + Ubiquinone-8 => Pyruvate + Ubiquinol-8 in the cytosol. L-Lactate dehydrogenase (ubiquinone) (EC 1.1.2.3), encoded by HMPREF0634_RS07085 [WP_007790412_1].
- L-Lactate + Menaquinone 8 => Menaquinol 8 + Pyruvate in the cytosol. L-Lactate dehydrogenase (menaquinone) (EC 1.1.2.3), encoded by HMPREF0634_RS07085 [WP_007790412_1].
- H+ + Nicotinamide adenine dinucleotide phosphate - reduced + Ubiquinone-8 => Nicotinamide adenine dinucleotide phosphate + Ubiquinol-8 in the cytosol. NADPH Quinone Reductase (Ubiquinone-8), encoded by HMPREF0634_RS07935 [WP_007790763_1].
- Nicotinamide adenine dinucleotide + Nicotinamide adenine dinucleotide phosphate - reduced => Nicotinamide adenine dinucleotide - reduced + Nicotinamide adenine dinucleotide phosphate in the cytosol. NAD transhydrogenase (EC 1.6.1.3), encoded by HMPREF0634_RS04525 [WP_007789409_1].
- H+ + Nicotinamide adenine dinucleotide phosphate - reduced + Ubiquinone => Nicotinamide adenine dinucleotide phosphate + Ubiquinol in the cytosol. QRr, encoded by HMPREF0634_RS07535 [WP_007790551_1].
- H+ + Nicotinamide adenine dinucleotide phosphate - reduced + Oxidized thioredoxin => Nicotinamide adenine dinucleotide phosphate + Reduced thioredoxin in the cytosol. Thioredoxin reductase (NADPH) (EC 1.8.1.9), encoded by trxB [WP_007790995_1].

Genes: HMPREF0634_RS04750, HMPREF0634_RS07085, HMPREF0634_RS07935, HMPREF0634_RS04525, HMPREF0634_RS07535, trxB